Biosynthesis of secondary metabolites - Candidatus Vallotiella adelgis (part 2 of 2)
KEGG pathway vcv01110
Organism: Candidatus Vallotiella adelgis (Prokaryotes > Bacteria > Betaproteobacteria > Vallotiella)
Projected from a reference pathway through KEGG orthologs, so not all of it need apply to this organism.

C10-C20 isoprenoid biosynthesis, bacteria (module M00364, partly present):
(2) Geranyl diphosphate + Isopentenyl diphosphate <=> trans,trans-Farnesyl diphosphate. Geranyl diphosphate + Isopentenyl diphosphate <=> Diphosphate + trans,trans-Farnesyl diphosphate (R02003, EC 2.5.1.10). Catalysed by farnesyl diphosphate synthase: ispA.
(3) trans,trans-Farnesyl diphosphate + Isopentenyl diphosphate <=> Geranylgeranyl diphosphate. Reaction R02061. No gene is listed for this step.

Further reactions:
- trans,trans-Farnesyl diphosphate <=> Presqualene diphosphate. 2 trans,trans-Farnesyl diphosphate <=> Diphosphate + Presqualene diphosphate (R00702, EC 2.5.1.21). Catalysed by farnesyl-diphosphate farnesyltransferase: crtB (GJV44_00554).
- Presqualene diphosphate <=> Squalene. Presqualene diphosphate + NADPH + H+ <=> Diphosphate + Squalene + NADP+ (R02872, EC 2.5.1.21). Catalysed by farnesyl-diphosphate farnesyltransferase: crtB.
- 2-Phosphoglycolate <=> Glycolate. 2-Phosphoglycolate + H2O <=> Glycolate + Orthophosphate (R01334, EC 3.1.3.18). Catalysed by phosphoglycolate phosphatase: ppaX (GJV44_00284).
- Glycine <=> L-Serine. 5,10-Methylenetetrahydrofolate + Glycine + H2O <=> Tetrahydrofolate + L-Serine (R00945, EC 2.1.2.1). Catalysed by glycine hydroxymethyltransferase: glyA1 (GJV44_00608).
- Glycine <=> Ammonia. Glycine + Tetrahydrofolate + NAD+ <=> 5,10-Methylenetetrahydrofolate + Ammonia + CO2 + NADH + H+ (R01221, EC 1.4.1.27). Catalysed by glycine cleavage system P protein (glycine dehydrogenase): gcvP (GJV44_00025); dihydrolipoyl dehydrogenase: lpdG (GJV44_00133); glycine cleavage system T protein (aminomethyltransferase): gcvT (GJV44_00027); glycine cleavage system H protein: gcvH (GJV44_00026).
- D-Mannose 6-phosphate <=> D-Mannose 1-phosphate (R01818, EC 5.4.2.8). Catalysed by phosphomannomutase / phosphoglucomutase: algC (GJV44_00714).
- Anthraniloyl-CoA <=> 2-Methylquinolin-4-ol. Anthraniloyl-CoA + 2 Malonyl-CoA <=> 2-Methylquinolin-4-ol + 3 CO2 + 3 CoA (R12049, EC 2.3.1.-). Catalysed by acyl carrier protein: acpP (GJV44_00277).
- Indoleglycerol phosphate <=> Indole. Indoleglycerol phosphate <=> Indole + D-Glyceraldehyde 3-phosphate (R02340, EC 4.2.1.20). Catalysed by tryptophan synthase alpha chain: trpA; tryptophan synthase beta chain: trpB.
- L-Methionine <=> S-Adenosyl-L-methionine. Orthophosphate + Diphosphate + S-Adenosyl-L-methionine <=> ATP + L-Methionine + H2O (R00177, EC 2.5.1.6). Catalysed by S-adenosylmethionine synthetase: metK (GJV44_00877).
- Prephenate <=> L-Arogenate. Oxaloacetate + L-Arogenate <=> L-Aspartate + Prephenate (R01731, EC 2.6.1.57). Catalysed by aromatic-amino-acid transaminase: GJV44_p00010.
- L-Arogenate <=> L-Phenylalanine. L-Arogenate <=> L-Phenylalanine + H2O + CO2 (R00691, EC 4.2.1.51). Catalysed by chorismate mutase / prephenate dehydratase: pheA.
- trans,trans-Farnesyl diphosphate <=> di-trans,poly-cis-Undecaprenyl diphosphate. trans,trans-Farnesyl diphosphate + 8 Isopentenyl diphosphate <=> di-trans,poly-cis-Undecaprenyl diphosphate + 8 Diphosphate (R06447, EC 2.5.1.31). Catalysed by undecaprenyl diphosphate synthase: uppS (GJV44_00114).
- Acyl-carrier protein + Malonyl-CoA <=> Malonyl-[acyl-carrier protein]. Malonyl-CoA + Acyl-carrier protein <=> CoA + Malonyl-[acyl-carrier protein] (R01626, EC 2.3.1.39). Catalysed by [acyl-carrier-protein] S-malonyltransferase: fabD (GJV44_00279).
- Acetyl-CoA <=> Malonyl-CoA. ATP + Acetyl-CoA + HCO3- <=> ADP + Orthophosphate + Malonyl-CoA (R00742, EC 6.4.1.2). Catalysed by acetyl-CoA carboxylase, biotin carboxylase subunit: accC (GJV44_00442); acetyl-CoA carboxylase carboxyl transferase subunit alpha: accA (GJV44_00564); acetyl-CoA carboxylase carboxyl transferase subunit beta: accD (GJV44_00620); acetyl-CoA carboxylase biotin carboxyl carrier protein: accB (GJV44_00441).
- Malonyl-CoA <=> Dodecanoyl-[acyl-carrier protein]. Malonyl-CoA + Acetyl-CoA <=> Dodecanoyl-[acyl-carrier protein] (R11671). Catalysed by 3-oxoacyl-[acyl-carrier protein] reductase: fabG (GJV44_00278); enoyl-[acyl-carrier protein] reductase I: fabI (GJV44_00195); [acyl-carrier-protein] S-malonyltransferase: fabD.
- Pyruvate <=> Phosphoenolpyruvate. ATP + Pyruvate <=> ADP + Phosphoenolpyruvate (R00200, EC 2.7.1.40). Catalysed by pyruvate kinase: pykA (GJV44_00752).
- Pyruvate <=> Acetyl-CoA. Pyruvate + CoA + NAD+ <=> Acetyl-CoA + CO2 + NADH + H+ (R00209, EC 1.2.1.104). Catalysed by pyruvate dehydrogenase E1 component: aceE (GJV44_00598); dihydrolipoyl dehydrogenase: lpdG.
- L-Tyrosine <=> 3-(4-Hydroxyphenyl)pyruvate. L-Tyrosine + 2-Oxoglutarate <=> 3-(4-Hydroxyphenyl)pyruvate + L-Glutamate (R00734, EC 2.6.1.57, 2.6.1.9). Catalysed by histidinol-phosphate aminotransferase: hisC2; aromatic-amino-acid transaminase: GJV44_p00010.
- Dimethylallyl diphosphate <=> tRNA containing 6-isopentenyladenosine. Dimethylallyl diphosphate + tRNA adenine <=> Diphosphate + tRNA containing 6-isopentenyladenosine (R01122, EC 2.5.1.75). Catalysed by tRNA dimethylallyltransferase: miaA (GJV44_00396).
- Dimethylallyl diphosphate <=> 1-Hydroxy-2-methyl-2-butenyl 4-diphosphate. Dimethylallyl diphosphate + 2 Oxidized ferredoxin + H2O <=> 1-Hydroxy-2-methyl-2-butenyl 4-diphosphate + 2 Reduced ferredoxin + 2 H+ (R08210, EC 1.17.7.4). Catalysed by 4-hydroxy-3-methylbut-2-en-1-yl diphosphate reductase: ispH.
- 2-Oxoglutarate <=> Succinyl-CoA. 2-Oxoglutarate + CoA + NAD+ <=> Succinyl-CoA + CO2 + NADH + H+ (R08549, EC 1.2.1.105). Catalysed by 2-oxoglutarate dehydrogenase E1 component: sucA (GJV44_00135); dihydrolipoyl dehydrogenase: lpdG; 2-oxoglutarate dehydrogenase E2 component (dihydrolipoamide succinyltransferase): sucB (GJV44_00134).
- 3-Phospho-D-glycerate <=> 3-Phospho-D-glyceroyl phosphate. ATP + 3-Phospho-D-glycerate <=> ADP + 3-Phospho-D-glyceroyl phosphate (R01512, EC 2.7.2.3). Catalysed by phosphoglycerate kinase: pgk (GJV44_00753).
- 3-Phospho-D-glycerate <=> 3-Phosphonooxypyruvate. 3-Phospho-D-glycerate + NAD+ <=> 3-Phosphonooxypyruvate + NADH + H+ (R01513, EC 1.1.1.95). Catalysed by D-3-phosphoglycerate dehydrogenase / 2-oxoglutarate reductase: ghrB (GJV44_00911).
- 2-(2'-Methylthio)ethylmalic acid <=> 3-(2'-Methylthio)ethylmalic acid (R08620, EC 4.2.1.170). Catalysed by 3-isopropylmalate/(R)-2-methylmalate dehydratase large subunit: leuC.
- 2-Oxo-5-methylthiopentanoic acid <=> Homomethionine. 2-Oxo-5-methylthiopentanoic acid + L-Amino acid <=> Homomethionine + 2-Oxo acid (R08622, EC 2.6.1.-). Catalysed by branched-chain amino acid aminotransferase: ilvE.
- L-Homocysteine <=> L-Methionine. 5-Methyltetrahydropteroyltri-L-glutamate + L-Homocysteine <=> Tetrahydropteroyltri-L-glutamate + L-Methionine (R04405, EC 2.1.1.14). Catalysed by 5-methyltetrahydropteroyltriglutamate--homocysteine methyltransferase: metE (GJV44_00010).
- 2-Phospho-D-glycerate <=> Phosphoenolpyruvate. 2-Phospho-D-glycerate <=> Phosphoenolpyruvate + H2O (R00658, EC 4.2.1.11). Catalysed by enolase 1/2/3: eno (GJV44_00577).
- 2-Phospho-D-glycerate <=> 3-Phospho-D-glycerate (R01518, EC 5.4.2.11). Catalysed by 2,3-bisphosphoglycerate-dependent phosphoglycerate mutase: gpmA (GJV44_00832).
- Ammonia <=> L-Glutamine. L-Glutamine + H2O <=> L-Glutamate + Ammonia (R00256, EC 6.3.5.5). Catalysed by carbamoyl-phosphate synthase large subunit: carB; carbamoyl-phosphate synthase small subunit: carA.
- L-Proline <=> (S)-1-Pyrroline-5-carboxylate. L-Proline + NAD+ <=> (S)-1-Pyrroline-5-carboxylate + NADH + H+ (R01248, EC 1.5.1.2). Catalysed by pyrroline-5-carboxylate reductase: proC (GJV44_00411).
- L-Proline <=> (S)-1-Pyrroline-5-carboxylate. L-Proline + NADP+ <=> (S)-1-Pyrroline-5-carboxylate + NADPH + H+ (R01251, EC 1.5.1.2). Catalysed by pyrroline-5-carboxylate reductase: proC.
- ATP + Glycerol <=> ADP + sn-Glycerol 3-phosphate (R00847, EC 2.7.1.30). Catalysed by glycerol kinase: glpK (GJV44_p00026).
- CDP-diacylglycerol <=> Phosphatidylserine. CDP-diacylglycerol + L-Serine <=> CMP + Phosphatidylserine (R01800, EC 2.7.8.8). Catalysed by CDP-diacylglycerol---serine O-phosphatidyltransferase: pssA (GJV44_00666).
- Phosphatidylserine <=> Phosphatidylethanolamine. Phosphatidylserine <=> Phosphatidylethanolamine + CO2 (R02055, EC 4.1.1.65). Catalysed by phosphatidylserine decarboxylase: psd (GJV44_00667).
- Phosphatidate <=> CDP-diacylglycerol. CTP + Phosphatidate <=> Diphosphate + CDP-diacylglycerol (R01799, EC 2.7.7.41). Catalysed by phosphatidate cytidylyltransferase: cdsA (GJV44_00113).
- Phosphatidate <=> 1-Acyl-sn-glycerol 3-phosphate. Phosphatidate + CoA <=> 1-Acyl-sn-glycerol 3-phosphate + Acyl-CoA (R02241, EC 2.3.1.51). Catalysed by 1-acyl-sn-glycerol-3-phosphate acyltransferase: plsC (GJV44_00777).
- ADP <=> ATP. ATP + NDP <=> ADP + Nucleoside triphosphate (R00331, EC 2.7.4.6). Catalysed by nucleoside-diphosphate kinase: ndk (GJV44_00179).
- L-Glutamate 5-semialdehyde <=> L-Glutamyl 5-phosphate. L-Glutamate 5-semialdehyde + Orthophosphate + NADP+ <=> L-Glutamyl 5-phosphate + NADPH + H+ (R03313, EC 1.2.1.41). Catalysed by glutamate-5-semialdehyde dehydrogenase: proA (GJV44_00424).
- sn-Glycerol 3-phosphate <=> 1-Acyl-sn-glycerol 3-phosphate. Acyl phosphate + sn-Glycerol 3-phosphate <=> 1-Acyl-sn-glycerol 3-phosphate + Orthophosphate (R12241, EC 2.3.1.275). Catalysed by acyl phosphate:glycerol-3-phosphate acyltransferase: plsY (GJV44_00394).
- D-Ribulose 5-phosphate <=> D-Xylulose 5-phosphate (R01529, EC 5.1.3.1). Catalysed by ribulose-phosphate 3-epimerase: rpe (GJV44_00487).
- D-Fructose 1,6-bisphosphate <=> Glycerone phosphate + D-Glyceraldehyde 3-phosphate (R01068, EC 4.1.2.13). Catalysed by fructose-bisphosphate aldolase, class II: cbbA (GJV44_00751).
- D-Glyceraldehyde 3-phosphate <=> Glycerone phosphate (R01015, EC 5.3.1.1). Catalysed by triosephosphate isomerase (TIM): tpiA (GJV44_00661).
- D-Glyceraldehyde 3-phosphate <=> 3-Phospho-D-glyceroyl phosphate. D-Glyceraldehyde 3-phosphate + Orthophosphate + NAD+ <=> 3-Phospho-D-glyceroyl phosphate + NADH + H+ (R01061, EC 1.2.1.12). Catalysed by glyceraldehyde 3-phosphate dehydrogenase (phosphorylating): gap1 (GJV44_00431).
- D-Glyceraldehyde 3-phosphate + D-Fructose 6-phosphate <=> D-Erythrose 4-phosphate + D-Xylulose 5-phosphate. D-Fructose 6-phosphate + D-Glyceraldehyde 3-phosphate <=> D-Erythrose 4-phosphate + D-Xylulose 5-phosphate (R01067, EC 2.2.1.1). Catalysed by transketolase: tktA (GJV44_00432).
- D-Glyceraldehyde 3-phosphate + Sedoheptulose 7-phosphate <=> D-Xylulose 5-phosphate + D-Ribose 5-phosphate. Sedoheptulose 7-phosphate + D-Glyceraldehyde 3-phosphate <=> D-Ribose 5-phosphate + D-Xylulose 5-phosphate (R01641, EC 2.2.1.1). Catalysed by transketolase: tktA.
- D-Ribose 5-phosphate <=> 5-Phospho-alpha-D-ribose 1-diphosphate. ATP + D-Ribose 5-phosphate <=> AMP + 5-Phospho-alpha-D-ribose 1-diphosphate (R01049, EC 2.7.6.1). Catalysed by ribose-phosphate pyrophosphokinase: prs (GJV44_00817).
- D-Ribose 5-phosphate <=> D-Ribulose 5-phosphate (R01056, EC 5.3.1.6). Catalysed by ribose 5-phosphate isomerase A: rpiA (GJV44_00128).
- D-Glyceraldehyde 3-phosphate + Sedoheptulose 7-phosphate <=> D-Erythrose 4-phosphate + D-Fructose 6-phosphate. Sedoheptulose 7-phosphate + D-Glyceraldehyde 3-phosphate <=> D-Erythrose 4-phosphate + D-Fructose 6-phosphate (R08575, EC 2.2.1.2). Catalysed by transaldolase: tal (GJV44_00684).
- D-Fructose 6-phosphate <=> D-Fructose 1,6-bisphosphate. D-Fructose 1,6-bisphosphate + H2O <=> D-Fructose 6-phosphate + Orthophosphate (R00762, EC 3.1.3.11). Catalysed by fructose-1,6-bisphosphatase I: fbp (GJV44_00319).
- 2-Oxoadipate <=> Glutaryl-CoA. 2-Oxoadipate + CoA + NAD+ <=> Glutaryl-CoA + CO2 + NADH + H+ (R01933, EC 1.2.1.-). Catalysed by dihydrolipoyl dehydrogenase: lpdG; 2-oxoglutarate dehydrogenase E2 component (dihydrolipoamide succinyltransferase): sucB.
- Indole <=> L-Tryptophan. L-Serine + Indole <=> L-Tryptophan + H2O (R00674, EC 4.2.1.20). Catalysed by tryptophan synthase alpha chain: trpA; tryptophan synthase beta chain: trpB.
- L-Arginine <=> Agmatine. L-Arginine <=> Agmatine + CO2 (R00566, EC 4.1.1.19). Catalysed by arginine decarboxylase: adiA (GJV44_00345).
- Isocitrate <=> Oxalosuccinate. Isocitrate + NADP+ <=> Oxalosuccinate + NADPH + H+ (R01899, EC 1.1.1.42). Catalysed by isocitrate dehydrogenase: icd (GJV44_00381).
- Oxalosuccinate <=> 2-Oxoglutarate. Oxalosuccinate <=> 2-Oxoglutarate + CO2 (R00268, EC 1.1.1.42). Catalysed by isocitrate dehydrogenase: icd.
- (S)-Malate <=> Fumarate. (S)-Malate <=> Fumarate + H2O (R01082, EC 4.2.1.2). Catalysed by fumarate hydratase, class I: fumA (GJV44_00557).
- D-Glucose 1-phosphate <=> alpha-D-Glucose 6-phosphate (R00959, EC 5.4.2.2). Catalysed by phosphomannomutase / phosphoglucomutase: algC.
- alpha-D-Glucose 6-phosphate <=> beta-D-Glucose 6-phosphate (R02739, EC 5.3.1.9). Catalysed by glucose-6-phosphate isomerase: pgi (GJV44_00535).
- beta-D-Glucose 6-phosphate <=> D-Glucono-1,5-lactone 6-phosphate. beta-D-Glucose 6-phosphate + NADP+ <=> D-Glucono-1,5-lactone 6-phosphate + NADPH + H+ (R02736, EC 1.1.1.363, 1.1.1.49). Catalysed by glucose-6-phosphate 1-dehydrogenase: zwf (GJV44_00701).
- D-Glucono-1,5-lactone 6-phosphate <=> 6-Phospho-D-gluconate. D-Glucono-1,5-lactone 6-phosphate + H2O <=> 6-Phospho-D-gluconate (R02035, EC 3.1.1.31). Catalysed by 6-phosphogluconolactonase: pgl (GJV44_00700).
- beta-D-Glucose 6-phosphate <=> D-Glucono-1,5-lactone 6-phosphate. beta-D-Glucose 6-phosphate + NAD+ <=> D-Glucono-1,5-lactone 6-phosphate + NADH + H+ (R10907, EC 1.1.1.363). Catalysed by glucose-6-phosphate 1-dehydrogenase: zwf.
- alpha-D-Glucose 6-phosphate <=> beta-D-Fructose 6-phosphate (R02740, EC 5.3.1.9). Catalysed by glucose-6-phosphate isomerase: pgi.
- alpha-D-Glucose 6-phosphate <=> D-Fructose 6-phosphate (R13199, EC 5.3.1.9). Catalysed by glucose-6-phosphate isomerase: pgi.
- D-Glucose 1-phosphate <=> D-Glucose 6-phosphate (R08639, EC 5.4.2.2). Catalysed by phosphomannomutase / phosphoglucomutase: algC.
- D-Glucose 6-phosphate <=> D-Glucose. ATP + D-Glucose <=> ADP + D-Glucose 6-phosphate (R00299, EC 2.7.1.2). Catalysed by glucokinase: glk (GJV44_00699).
- D-Glucose 6-phosphate <=> D-Fructose 6-phosphate (R00771, EC 5.3.1.9). Catalysed by glucose-6-phosphate isomerase: pgi.
- 1D-myo-Inositol 3-phosphate <=> myo-Inositol. 1D-myo-Inositol 3-phosphate + H2O <=> myo-Inositol + Orthophosphate (R01187, EC 3.1.3.25). Catalysed by myo-inositol-1(or 4)-monophosphatase: suhB (GJV44_00570).
- Succinate <=> Succinyl-CoA. ATP + Succinate + CoA <=> ADP + Orthophosphate + Succinyl-CoA (R00405, EC 6.2.1.5). Catalysed by succinyl-CoA synthetase alpha subunit: sucD (GJV44_00760); succinyl-CoA synthetase beta subunit: sucC (GJV44_00761).
- Succinate <=> Fumarate. Quinone + Succinate <=> Hydroquinone + Fumarate (R02164, EC 1.3.5.1). Catalysed by succinate dehydrogenase flavoprotein subunit: sdhA (GJV44_00634); succinate dehydrogenase iron-sulfur subunit: sdhB (GJV44_00633); succinate dehydrogenase cytochrome b subunit: sdhC (GJV44_00636); succinate dehydrogenase membrane anchor subunit: sdhD (GJV44_00635).
- Aminofructose 6-phosphate <=> Iminoerythrose 4-phosphate. Aminofructose 6-phosphate + D-Ribose 5-phosphate <=> Iminoerythrose 4-phosphate + Sedoheptulose 7-phosphate (R06590, EC 2.2.1.1). Catalysed by transketolase: tktA.
- AMP <=> ADP. ATP + AMP <=> 2 ADP (R00127, EC 2.7.4.3). Catalysed by adenylate kinase: adk (GJV44_00388).
- IMP <=> 1-(5'-Phosphoribosyl)-5-formamido-4-imidazolecarboxamide. IMP + H2O <=> 1-(5'-Phosphoribosyl)-5-formamido-4-imidazolecarboxamide (R01127, EC 3.5.4.10). Catalysed by phosphoribosylaminoimidazolecarboxamide formyltransferase / IMP cyclohydrolase: purH (GJV44_00782).
- IMP <=> Xanthosine 5'-phosphate. IMP + NAD+ + H2O <=> Xanthosine 5'-phosphate + NADH + H+ (R01130, EC 1.1.1.205). Catalysed by IMP dehydrogenase: guaB (GJV44_00102).
- Xanthosine 5'-phosphate <=> Xanthosine. Xanthosine 5'-phosphate + H2O <=> Xanthosine + Orthophosphate (R02719, EC 3.1.3.5). Catalysed by 5'/3'-nucleotidase: surE (GJV44_00182).
- L-Asparagine <=> L-Aspartate. L-Asparagine + H2O <=> L-Aspartate + Ammonia (R00485, EC 3.5.1.1). Catalysed by L-asparaginase: ansA (GJV44_00161).
- 5-Phosphoribosylamine <=> 5-Phospho-alpha-D-ribose 1-diphosphate. 5-Phosphoribosylamine + Diphosphate + L-Glutamate <=> L-Glutamine + 5-Phospho-alpha-D-ribose 1-diphosphate + H2O (R01072, EC 2.4.2.14). Catalysed by amidophosphoribosyltransferase: purF (GJV44_00616).
- L-Leucine <=> 4-Methyl-2-oxopentanoate. L-Leucine + 2-Oxoglutarate <=> 4-Methyl-2-oxopentanoate + L-Glutamate (R01090, EC 2.6.1.42). Catalysed by branched-chain amino acid aminotransferase: ilvE.
- beta-D-Glucose <=> beta-D-Glucose 6-phosphate. ATP + beta-D-Glucose <=> ADP + beta-D-Glucose 6-phosphate (R01600, EC 2.7.1.2). Catalysed by glucokinase: glk.
- alpha-D-Glucose <=> alpha-D-Glucose 6-phosphate. ATP + alpha-D-Glucose <=> ADP + alpha-D-Glucose 6-phosphate (R01786, EC 2.7.1.2). Catalysed by glucokinase: glk.
- 5-Phosphoribosylamine <=> 5'-Phosphoribosylglycinamide. ATP + 5-Phosphoribosylamine + Glycine <=> ADP + Orthophosphate + 5'-Phosphoribosylglycinamide (R04144, EC 6.3.4.13). Catalysed by phosphoribosylamine---glycine ligase: purD (GJV44_00674).
- 5'-Phosphoribosylglycinamide <=> 5'-Phosphoribosyl-N-formylglycinamide. 10-Formyltetrahydrofolate + 5'-Phosphoribosylglycinamide <=> Tetrahydrofolate + 5'-Phosphoribosyl-N-formylglycinamide (R04325, EC 2.1.2.2). Catalysed by phosphoribosylglycinamide formyltransferase 1: purN (GJV44_00376).
- 5'-Phosphoribosyl-N-formylglycinamide <=> 2-(Formamido)-N1-(5'-phosphoribosyl)acetamidine. ATP + 5'-Phosphoribosyl-N-formylglycinamide + L-Glutamine + H2O <=> ADP + Orthophosphate + 2-(Formamido)-N1-(5'-phosphoribosyl)acetamidine + L-Glutamate (R04463, EC 6.3.5.3). Catalysed by phosphoribosylformylglycinamidine synthase: purL (GJV44_00534).
- 2-(Formamido)-N1-(5'-phosphoribosyl)acetamidine <=> Aminoimidazole ribotide. ATP + 2-(Formamido)-N1-(5'-phosphoribosyl)acetamidine <=> ADP + Orthophosphate + Aminoimidazole ribotide (R04208, EC 6.3.3.1). Catalysed by phosphoribosylformylglycinamidine cyclo-ligase: purM (GJV44_00397).
- Aminoimidazole ribotide <=> 5-Carboxyamino-1-(5-phospho-D-ribosyl)imidazole. ATP + Aminoimidazole ribotide + HCO3- <=> ADP + Orthophosphate + 5-Carboxyamino-1-(5-phospho-D-ribosyl)imidazole (R07404, EC 6.3.4.18). Catalysed by 5-(carboxyamino)imidazole ribonucleotide synthase: purK (GJV44_00748).
- 5-Carboxyamino-1-(5-phospho-D-ribosyl)imidazole <=> 1-(5-Phospho-D-ribosyl)-5-amino-4-imidazolecarboxylate (R07405, EC 5.4.99.18). Catalysed by 5-(carboxyamino)imidazole ribonucleotide mutase: purE (GJV44_00749).
- 1-(5-Phospho-D-ribosyl)-5-amino-4-imidazolecarboxylate <=> 1-(5'-Phosphoribosyl)-5-amino-4-(N-succinocarboxamide)-imidazole. ATP + 1-(5-Phospho-D-ribosyl)-5-amino-4-imidazolecarboxylate + L-Aspartate <=> ADP + Orthophosphate + 1-(5'-Phosphoribosyl)-5-amino-4-(N-succinocarboxamide)-imidazole (R04591, EC 6.3.2.6). Catalysed by phosphoribosylaminoimidazole-succinocarboxamide synthase: purC (GJV44_00750).
- 1-(5'-Phosphoribosyl)-5-amino-4-(N-succinocarboxamide)-imidazole <=> 1-(5'-Phosphoribosyl)-5-amino-4-imidazolecarboxamide. 1-(5'-Phosphoribosyl)-5-amino-4-(N-succinocarboxamide)-imidazole <=> Fumarate + 1-(5'-Phosphoribosyl)-5-amino-4-imidazolecarboxamide (R04559, EC 4.3.2.2). Catalysed by adenylosuccinate lyase: purB (GJV44_00421).
- 1-(5'-Phosphoribosyl)-5-amino-4-imidazolecarboxamide <=> 1-(5'-Phosphoribosyl)-5-formamido-4-imidazolecarboxamide. 10-Formyltetrahydrofolate + 1-(5'-Phosphoribosyl)-5-amino-4-imidazolecarboxamide <=> Tetrahydrofolate + 1-(5'-Phosphoribosyl)-5-formamido-4-imidazolecarboxamide (R04560, EC 2.1.2.3). Catalysed by phosphoribosylaminoimidazolecarboxamide formyltransferase / IMP cyclohydrolase: purH.
- Diplopterol <=> Squalene. Squalene + H2O <=> Diplopterol (R07323, EC 4.2.1.129). Catalysed by squalene-hopene/tetraprenyl-beta-curcumene cyclase: GJV44_p00024.
- UDP-glucose <=> D-Glucose 1-phosphate. UTP + D-Glucose 1-phosphate <=> Diphosphate + UDP-glucose (R00289, EC 2.7.7.9). Catalysed by UTP--glucose-1-phosphate uridylyltransferase: gtaB (GJV44_00235).
- Enzyme N6-(dihydrolipoyl)lysine + NAD+ <=> Enzyme N6-(lipoyl)lysine + NADH + H+ (R07618, EC 1.8.1.4). Catalysed by dihydrolipoyl dehydrogenase: lpdG.

Other genes on the map:
- plsX (GJV44_00281): Phosphate acyltransferase [K03621; EC 2.3.1.274]

Modules complete in this genome:
- Valine/isoleucine biosynthesis, pyruvate => valine / 2-oxobutanoate => isoleucine (M00019)
- Shikimate pathway, phosphoenolpyruvate + erythrose-4P => chorismate (M00022)
- Phenylalanine biosynthesis, chorismate => phenylpyruvate => phenylalanine (M00024)
- Threonine biosynthesis, aspartate => homoserine => threonine (M00018)
- Leucine biosynthesis, 2-oxoisovalerate => 2-oxoisocaproate (M00432)
- dTDP-L-Rha biosynthesis, Glc-1P => dTDP-L-Rha (M00793)
